AGORA2 Helicobacter pylori Cuz20: Vitamin B6 metabolism
Organism: Helicobacter pylori Cuz20
11 reactions and 11 genes.
Reactions are grouped by the subsystem they have in other AGORA2 strains.

1. Erythrose 4-phosphate dehydrogenase (E4PD), EC 1.2.1.72
   D-Erythrose 4-phosphate + H2O + NAD+ <-> 4-Phospho-D-erythronate + 2 H+ + NADH  (cytoplasm)
   Genes: HPCU_RS06720 or HPCU_RS04680

2. Pyridoxine biosynthesis glutamine amidotransferase (PLPS), EC 2.4.2.-
   Glyceraldehyde 3-phosphate + L-glutamine + D-ribulose 5-phosphate(2-) -> L-glutamate + 3 H2O + H+ + phosphate + Pyridoxal 5-phosphate  (cytoplasm)

3. O-Phospho-4-hydroxy-L-threonine:2-oxoglutarate aminotransferase (OHPBAT), EC 2.6.1.52
   L-glutamate + 2-Oxo-3-hydroxy-4-phosphobutanoate <-> 2-Oxoglutarate + O-Phospho-4-hydroxy-L-threonine  (cytoplasm)
   Genes: HPCU_RS03780

4. 4-Hydroxy-L-threonine synthase (4HTHRS), EC 4.2.3.1
   H2O + O-Phospho-4-hydroxy-L-threonine -> 4-Hydroxy-L-threonine + phosphate  (cytoplasm)
   Genes: HPCU_RS00460 or WP_001117285.1

5. NAD-dependent threonine 4-phosphate dehydrogenase (PHTHRDH), EC 1.1.1.262
   NAD+ + O-Phospho-4-hydroxy-L-threonine <-> 2-Amino-3-oxo-4-phosphonooxybutyrate + H+ + NADH  (cytoplasm)
   Genes: WP_000239368.1 or HPCU_RS07895 or HPCU_RS07895 or WP_000239368.1

6. 4-hydroxythreonine-4-phosphate dehydrogenase (AMOPBHL), EC 1.1.1.262
   2-Amino-3-oxo-4-phosphonooxybutyrate + H+ -> 3-Amino-2-oxopropyl phosphate + CO2  (cytoplasm)
   Genes: WP_000239368.1 or HPCU_RS07895

7. pyridoxine 5-phosphate synthase (PDX5PSYN), EC 2.6.99.2
   3-Amino-2-oxopropyl phosphate + 1-deoxy-D-xylulose 5-phosphate -> 2 H2O + H+ + Pyridoxine 5-phosphate + phosphate  (cytoplasm)
   Genes: HPCU_RS07890 or WP_001210835.1

8. 4-(phosphonooxy)threonine:NAD oxidoreductase (POTOR)
   NAD+ + O-Phospho-4-hydroxy-L-threonine <-> 3-Amino-2-oxopropyl phosphate + CO2 + NADH  (cytoplasm)
   Genes: HPCU_RS07895 or WP_000239368.1

9. Pyridoxamine Kinase (PYDAMK), EC 2.7.1.35
   ATP + Pyridoxamine -> ADP + H+ + Pyridoxamine 5-phosphate  (cytoplasm)
   Genes: WP_000261745.1 or HPCU_RS02255

10. Pyridoxal Kinase (PYDXK), EC 2.7.1.35
   ATP + Pyridoxal -> ADP + H+ + Pyridoxal 5-phosphate  (cytoplasm)
   Genes: HPCU_RS02255 or WP_000261745.1

11. Pyridoxine Kinase (PYDXNK), EC 2.7.1.35
   ATP + Pyridoxine -> ADP + H+ + Pyridoxine 5-phosphate  (cytoplasm)
   Genes: HPCU_RS02255 or WP_000261745.1